(S)-lactate fermentation to propanoate, acetate and hydrogen in an organism or community that the file does not name
Subsystem of output_orthofinder_from_HS (PaulineGHG/aucomana), a genome-scale metabolic model of an organism or community that the file does not name. It holds 8 reactions and 25 genes.

- ATP + acetate ⇌ ADP + acetyl phosphate in the cytosol. propionate kinase, encoded by (c4530) or (c2838).
- phosphate + acetyl-CoA ⇌ acetyl phosphate + CoA in the cytosol. phosphate acetyltransferase, encoded by (c2840) or (c2983).
- H+ + formate → CO2 + H2 in the cytosol. formate hydrogenlyase, encoded by (c3283) or (c3280) or (c3281) or (c3284) or (c3279) or (c3282).
- (S)-malate ⇌ H2O + fumarate in the cytosol. fumarate hydratase, encoded by (c5127) or (c2003) or (c2004).
- a menaquinol + fumarate ⇌ a menaquinone + succinate in the cytosol. fumarate reductase, D subunit, encoded by (c5242) or (c5240) or (c5241) or (c5239).
- (S)-malate + NAD+ ⇌ oxaloacetate + NADH + H+ in the cytosol. malate dehydrogenase (oxaloacetate-decarboxylating), encoded by (c3991) or (c0885) or (c1912).
- (R)-methylmalonyl-CoA ⇌ succinyl-CoA in the cytosol. methylmalonyl-CoA mutase, encoded by c3498.
- formate + acetyl-CoA ⇌ pyruvate + CoA in the cytosol. formate acetyltransferase, encoded by (c0908) or (c3872) or (c4537 and c4910).